Path2Models BMID000000141668: Geraniol degradation
Organism: Cellulophaga algicola (strain DSM 14237 / IC166 / ACAM 630)
3 reactions and 2 genes.
The model assigns no subsystems; reactions are grouped by the KEGG pathway of their KEGG reaction, so a group may be only a fragment of its pathway. Arrows are two-way because the pipeline did not curate directions.

1. 3-methylcrotonyl-CoA:acetyl-CoA C-acyltransferase (MNXR17834_i), EC 2.3.1.16
   CoA + 5-methyl-3-oxo-4-hexenoyl-CoA ⇌ acetyl-CoA(4-) + 3-methylbut-2-enoyl-CoA  (intracellular)
   Genes: Celal_0105

2. 7-methyl-3-oxo-6-octenoyl-CoA:acetyl-CoA C-acyltransferase (MNXR60653_i), EC 2.3.1.-, 2.3.1.16
   CoA + 7-methyl-3-oxooct-6-enoyl-CoA OK ⇌ acetyl-CoA(4-) + 5-methylhex-4-enoyl-CoA  (intracellular)
   Genes: Celal_0105

3. 3-hydroxy-3-(4-methylpent-3-en-1-yl)glutaryl-CoA acetate-lyase (7-methyl-3-oxooct-6-enoyl-CoA-forming) (MNXR56735_i), EC 4.1.3.26, 4.1.3.4
   4 H(+) + acetate + 7-methyl-3-oxooct-6-enoyl-CoA OK ⇌ 4 H(+) + 3-hydroxy-3-(4-methylpent-3-en-1-yl)glutaryl-CoA(5-)  (intracellular)
   Genes: Celal_0342

Genes: Celal_0105, Celal_0342